One subsystem of AGORA2 Escherichia coli 95 1288, a genome-scale metabolic model of Escherichia coli 95 1288, version 2.01: 5 reactions and 8 genes.

reaction | equation | compartment | EC | gene rule | PMID
Propanoate:CoA ligase (AMP-forming) irreversible | ATP + H+ + Propionate → Propinol adenylate + Diphosphate | cytosol | - | WP_000078217.1 or BE14_RS02185 | -
Propinol Adenylate:Coa Ligase (AMP-Forming) Ec:6.2.1.17 Ec:6.2.1.1 | Propinol adenylate + CoA ⇌ AMP + H+ + Propanoyl-CoA | cytosol | 6.2.1.17 | WP_000078217.1 or BE14_RS02185 | -
ATP:(R)-Glycerate 3-Phosphotransferase Ec:2.7.1.31 | ATP + D-glycerate → 3-Phospho-D-glycerate + ADP + H+ | cytosol | 2.7.1.31 | (BE14_RS21500 or WP_001301934.1 or WP_000706350.1) or (BE14_RS14610 or BE14_RS10405) | -
Isocitrate:NADP+ Oxidoreductase (Decarboxylating) Ec:1.1.1.42 | Isocitrate + NADP+ ⇌ oxalatosuccinate(3-) + H+ + NADPH | cytosol | 1.1.1.42 | BE14_RS17555 | -
Oxalosuccinate:NADP+ Oxidoreductase (Decarboxylating) Ec:1.1.1.42 | oxalatosuccinate(3-) + H+ → 2-Oxoglutarate + CO2 | cytosol | 1.1.1.42 | BE14_RS17555 | -

Subsystem: Unassigned